Path2Models BMID000000140680: Biotin metabolism
Organism: Porphyromonas gingivalis (strain TDC60)
14 reactions and 13 genes.
The model assigns no subsystems; reactions are grouped by the KEGG pathway of their KEGG reaction, so a group may be only a fragment of its pathway. Arrows are two-way because the pipeline did not curate directions.

reaction | equation | compartment | EC | gene rule | PMID
Biotinyl-5'-AMP:apo-[carboxylase] ligase (AMP-forming) | H(+) + AMP + Holo-[carboxylase] <-> biotinyl-5'-AMP + Apo-[carboxylase] | intracellular | 6.3.4.10, 6.3.4.11, 6.3.4.15, 6.3.4.9 | PGTDC60_0700 | -
biotin:CoA ligase (AMP-forming) | H(+) + ATP + biotin <-> diphosphate(3-) + biotinyl-5'-AMP | intracellular | 6.2.1.11, 6.3.4.10, 6.3.4.11, 6.3.4.15, 6.3.4.9 | PGTDC60_0700 | -
6-Carboxyhyxanoate:CoA ligase (AMP-forming) | diphosphate(3-) + AMP + pimeloyl-CoA(5-) <-> CoA + pimelate(2-) + ATP | intracellular | 6.2.1.14 | MetaCyc_GJTB_1394_MONOMER | -
7,8-Diaminononanoate:carbon-dioxide cyclo-ligase | 3 H(+) + dethiobiotin(1-) + ADP + phosphate <-> 7,8-diaminononanoate cation + CO(2) + ATP | intracellular | 6.3.3.3 | PGTDC60_0328 or MetaCyc_GJTB_332_MONOMER | -
6-Carboxyhexanoyl-CoA:L-alanine C-carboxyhexanoyltransferase (decarboxylating) | H(+) + L-alanine zwitterion + pimeloyl-CoA(5-) <-> 8-amino-7-oxononanoic acid zwitterion + CoA + CO(2) | intracellular | 2.3.1.47 | PGTDC60_1168 or MetaCyc_GJTB_1194_MONOMER or MetaCyc_GJTB_1394_MONOMER | -
S-Adenosyl-L-methionine:8-amino-7-oxononanoate aminotransferase | 8-amino-7-oxononanoic acid zwitterion + S-adenosyl-L-methionine <-> 7,8-diaminononanoate cation + S-adenosyl-4-methylthio-2-oxobutanoate | intracellular | 2.6.1.62 | PGTDC60_1338 or MetaCyc_GJTB_1375_MONOMER | -
RXN-11484.c | 8-amino-7-oxononanoic acid zwitterion + CO(2) + holo-[acyl-carrier protein] <-> Pimelyl-[acyl-carrier protein] + L-alanine zwitterion | intracellular | 2.3.1.47 | PGTDC60_1168 | -
pimelyl-[acyl-carrier protein] methyl ester hydrolase | Pimelyl-[acyl-carrier protein] + methanol <-> Pimelyl-[acyl-carrier protein] methyl ester + H2O | intracellular | 3.1.1.85 | PGTDC60_0653 | -
glutaryl-[acp]-methyl-ester:malonyl-[acyl-carrier protein] C-acyltransferase (decarboxylating) | CO(2) + holo-[acyl-carrier protein] + 3-Ketopimeloyl-[acp] methyl ester <-> carboxyacetyl-[acyl-carrier protein] + Glutaryl-[acp] methyl ester | intracellular | 2.3.1.179, 2.3.1.41 | PGTDC60_1372 | -
S-adenosyl-L-methionine:malonyl-CoA O-methyltransferase | H(+) + S-adenosyl-L-homocysteine + Malonyl-[acp] methyl ester <-> S-adenosyl-L-methionine + carboxyacetyl-[acyl-carrier protein] | intracellular | 2.1.1.197 | PGTDC60_0654 | -
dethiobiotin:sulfur sulfurtransferase | 2 H(+) + dethiobiotin(1-) + 2 S-adenosyl-L-methionine + 2 e(-) + a sulfur acceptor <-> biotin + 2 5'-deoxyadenosine + 2 L-methionine zwitterion | intracellular | 2.8.1.6 | PGTDC60_1337 | -
malonyl-[acyl-carrier protein]-methyl-ester:malonyl-[acyl-carrier protein] C-acyltransferase | CO(2) + holo-[acyl-carrier protein] + 3-Ketoglutaryl-[acp] methyl ester <-> carboxyacetyl-[acyl-carrier protein] + Malonyl-[acp] methyl ester | intracellular | 2.3.1.179, 2.3.1.41 | PGTDC60_1372 | -
3-hydroxyglutaryl-[acp]-methyl-ester:NADP+ oxidoreductase | H(+) + NADPH + 3-Ketoglutaryl-[acp] methyl ester <-> NADP(+) + 3-Hydroxyglutaryl-[acp] methyl ester | intracellular | 1.1.1.100 | PGTDC60_1210 | -
3-hydroxypimeloyl-[acp]-methyl-ester:NADP+ oxidoreductase | H(+) + NADPH + 3-Ketopimeloyl-[acp] methyl ester <-> NADP(+) + 3-Hydroxypimeloyl-[acp] methyl ester | intracellular | 1.1.1.100 | PGTDC60_1210 | -